Alternate Carbon and Nitrogen source, Amines and Polyamines Metabolism in an organism or community that the file does not name
Subsystem of SRR9220099.asm1 (Gibbons-Lab/2021_microbiome_course_data), a genome-scale metabolic model of an organism or community that the file does not name. It holds 20 reactions and 13 genes.
The model file names no subsystems; reactions are grouped by the subsystem or pathway that their identifiers have in BiGG, VMH, KEGG or MetaCyc, so a group may be only a fragment of its pathway.

1. Betaine-aldehyde dehydrogenase, EC 1.2.1.8
   Betaine aldehyde + H2O + NADP+ → Glycine betaine + 2 H+ + NADPH  (cytosol)
   Genes: k141_62_174

2. Glycine betaine demethylase
   Glycine betaine + H2O + O2 → N,N-Dimethylglycine + Formaldehyde + Hydrogen peroxide  (cytosol)
   Genes: k141_113_14

3. Dimethylglycine dehydrogenase
   N,N-Dimethylglycine + H2O + NAD+ ⇌ Formaldehyde + H+ + NADH + Sarcosine  (cytosol)
   Genes: k141_217_6 and k141_48_130

4. Sarcosine oxidase  tetrahydrofolate dependent
   O2 + Sarcosine + 5,6,7,8-Tetrahydrofolate → Glycine + Hydrogen peroxide + 5,10-Methylenetetrahydrofolate  (cytosol)
   Genes: k141_123_26

5. Creatinase
   Creatine cytosol + H2O → Sarcosine + Urea  (cytosol)
   Genes: k141_79_45

6. Carnitine 3 dehydrogenase
   L-Carnitine + NAD+ → 3 dehydrocarnitine + H+ + NADH  (cytosol)

7. 3 oxoacid CoA transferase  Succinyl CoA dehydrocarnitine
   3 dehydrocarnitine + Succinyl-CoA → 3 dehydrocarnitine coenzyme A + Succinate  (cytosol)
   Genes: k141_119_122 and k141_119_123

8. Glycine betaine CoA C acetyltransferase
   CoA + 3 dehydrocarnitine coenzyme A ⇌ Acetyl-CoA + Glycine betaine coenzyme A  (cytosol)
   Genes: k141_223_10

9. Glycine betaine CoA thioesterase
   Glycine betaine coenzyme A + H2O → CoA + Glycine betaine + H+  (cytosol)

10. Gamma glutamyl delta amino valeric acid hydrolase
   Gamma glutamyl gamma delta Aminovalerate acid + H2O → 5-Aminopentanoate + L-Glutamate  (cytosol)
   Genes: k141_173_49

11. Gamma glutamyl cadaverine synthase
   1,5-Diaminopentane + ATP + L-Glutamate → ADP + Gamma glutamyl cadaverine synthase + H+ + Phosphate  (cytosol)
   Genes: k141_173_50

12. Gamma glutamyl cadaverine oxidase
   Gamma glutamyl cadaverine synthase + H2O + O2 → Gamma glutamyl delta Aminopentanal + Hydrogen peroxide + Ammonium  (cytosol)
   Genes: k141_173_46

13. Gamma glutamyl delta aminovalerate dehydrogenase
   Gamma glutamyl delta Aminopentanal + H2O + NAD+ ⇌ Gamma glutamyl gamma delta Aminovalerate acid + 2 H+ + NADH  (cytosol)
   Genes: k141_173_47

14. Gamma glutamyl diaminopropane synthase
   1 3 Diaminopropane + ATP + L-Glutamate → ADP + Gamma glutamyl diaminopropane + H+ + Phosphate  (cytosol)
   Genes: k141_173_50

15. Gamma glutamyl diaminopropane oxidase
   Gamma glutamyl diaminopropane + H2O + O2 → Gamma glutamyl beta Aminopropion aldehyde + Hydrogen peroxide + Ammonium  (cytosol)
   Genes: k141_173_46

16. Gamma glutamyl beta aminopropionate dehydrogenase
   Gamma glutamyl beta Aminopropion aldehyde + H2O + NAD+ ⇌ Gamma glutamyl gamma beta Aminopropionate + 2 H+ + NADH  (cytosol)
   Genes: k141_173_47

17. Gamma glutamyl beta aminopropionic acid hydrolase
   Gamma glutamyl gamma beta Aminopropionate + H2O → Beta-Alanine + L-Glutamate  (cytosol)
   Genes: k141_173_49

18. Gamma glutamyl spermidine synthase
   ATP + L-Glutamate + Spermidine → ADP + Gamma glutamyl spermidine + H+ + Phosphate  (cytosol)
   Genes: k141_173_50

19. Gamma glutamyl spermidine oxidase
   Gamma glutamyl spermidine + H2O + O2 → 1 3 Diaminopropane + Gamma-glutamyl-gamma-butyraldehyde + Hydrogen peroxide  (cytosol)
   Genes: k141_173_46

20. Gamma glutamyl gamma aminobutyric acid dehydrogenase
   Gamma-glutamyl-gamma-butyraldehyde + H2O + NAD+ ⇌ Gamma-glutamyl-gamma aminobutyric acid + 2 H+ + NADH  (cytosol)
   Genes: k141_173_47